Organism: Rattus norvegicus
Category: Metabolic

Description:
A triglyceride (TG, triacylglycerol, TAG, or triacylglyceride) is an ester derived from glycerol and three fatty acids. Triglycerides are the main constituents of body fat in humans and other animals, as well as vegetable fat. They are also present in the blood to enable the bidirectional transference of adipose fat and blood glucose from the liver, and are a major component of human skin oils (Wikipedia). De novo biosynthesis of triglycerides is also known as the phosphatidic acid pathway, and it is mainly associated with the liver and adipose tissue. All membrane-localized enzymes are coloured dark green in the image. First, dihydroxyacetone phosphate (or glycerone phosphate) from glycolysis is used by the cytosolic enzyme glycerol-3-phosphate dehydrogenase [NAD(+)] to synthesize sn-glycerol 3-phosphate. Second, the mitochondrial outer membrane enzyme glycerol-3-phosphate acyltransferase esterifies an acyl-group to the sn-1 position of sn-glycerol 3-phosphate to form 1-acyl-sn-glycerol 3-phosphate (lysophosphatidic acid or LPA). The next three steps are localized to the endoplasmic reticulum membrane. The enzyme 1-acyl-sn-glycerol-3-phosphate acyltransferase converts LPA into phosphatidic acid (1,2-diacyl-sn-glycerol 3-phosphate) by esterifying an acyl-group to the sn-2 position of the glycerol backbone. Next, magnesium-dependent phosphatidate phosphatase catalyzes the conversion of phosphatidic acid into diacylglycerol. Last, the enzyme diacylglycerol O-acyltransferase synthesizes triacylglycerol from diacylglycerol and a fatty acyl-CoA.

Reactions:
1. NADH + Dihydroxyacetone phosphate + Hydrogen Ion => NAD + Glycerol 3-phosphate; catalyst: Glycerol-3-phosphate dehydrogenase [NAD(+)], cytoplasmic (Gpd1l)
2. Eicosanoyl-CoA + Glycerol 3-phosphate => Coenzyme A + LPA(20:0/0:0); catalyst: Glycerol-3-phosphate acyltransferase 2, mitochondrial (Gpat2)
3. Transport: LPA(20:0/0:0) [Mitochondrial Outer Membrane] => LPA(20:0/0:0) [Endoplasmic Reticulum Membrane]
4. Anteisotridecanoyl-CoA + LPA(20:0/0:0) => Coenzyme A + PA(20:0/a-13:0); catalyst: 1-acylglycerol-3-phosphate O-acyltransferase 1
5. PA(20:0/a-13:0) + Water => Phosphate + DG(20:0/a-13:0/0:0); catalyst: Lipin 2
6. Isoheneicosanoyl-CoA + DG(20:0/a-13:0/0:0) => Coenzyme A + TG(20:0/a-13:0/i-21:0); catalyst: Diacylglycerol O-acyltransferase (Dgat1)

Linked pathways:
Glycolysis via Dihydroxyacetone phosphate

Proteins:
Glycerol-3-phosphate dehydrogenase [NAD(+)] (Gpd1l, D3ZAP9); Glycerol-3-phosphate acyltransferase 2, mitochondrial (Gpat2, D3ZI76); 1-acylglycerol-3-phosphate O-acyltransferase 1; Lipin 2; Diacylglycerol O-acyltransferase 1 (Dgat1, Q9ERM3)

Metabolites:
Anteisotridecanoyl-CoA; Coenzyme A; DG(20:0/a-13:0/0:0); Dihydroxyacetone phosphate; Eicosanoyl-CoA; Glycerol 3-phosphate; Hydrogen Ion; Isoheneicosanoyl-CoA; LPA(20:0/0:0); NAD; NADH; PA(20:0/a-13:0); Phosphate; TG(20:0/a-13:0/i-21:0); Water

Pathway: De Novo Triacylglycerol Biosynthesis TG(20:0/a-13:0/i-21:0) (SMP0105590, PW106631)